Glycine, serine and threonine metabolism in Ruminococcaceae bacterium D5
Subsystem of 1520815.0 (lanl/friendlyNets), a genome-scale metabolic model of Ruminococcaceae bacterium D5. It holds 17 reactions and 32 genes.
The model file names no subsystems; reactions are grouped by the subsystem or pathway that their identifiers have in BiGG, VMH, KEGG or MetaCyc, so a group may be only a fragment of its pathway.

1. ATP:L-aspartate 4-phosphotransferase, EC 2.7.2.4
   ATP + L-Aspartate <-> 4-Phospho-L-aspartate + ADP  (cytosol)
   Genes: SFJ03994.1

2. L-Aspartate-4-semialdehyde:NADP+ oxidoreductase (phosphorylating), EC 1.2.1.11
   NADPH + H+ + 4-Phospho-L-aspartate -> NADP + Phosphate + L-Aspartate4-semialdehyde  (cytosol)
   Genes: SFJ06018.1

3. L-Homoserine:NAD+ oxidoreductase, EC 1.1.1.3
   L-Homoserine + NAD <-> NADH + H+ + L-Aspartate4-semialdehyde  (cytosol)
   Genes: SFJ03905.1

4. L-Homoserine:NADP+ oxidoreductase, EC 1.1.1.3
   NADP + L-Homoserine <-> NADPH + H+ + L-Aspartate4-semialdehyde  (cytosol)
   Genes: SFJ03905.1

5. ATP:(R)-glycerate 3-phosphotransferase, EC 2.7.1.31
   Glycerate + ATP -> 3-Phosphoglycerate + ADP + H+  (cytosol)
   Genes: SFJ11538.1 or SFJ49731.1

6. 3-Phospho-D-glycerate:NAD+ 2-oxidoreductase, EC 1.1.1.95
   NAD + 3-Phosphoglycerate <-> 3-Phosphonooxypyruvate + NADH + H+  (cytosol)
   Genes: SFI89587.1 or SFI89075.1 or SFI72989.1 or SFI79549.1 or SFI75450.1 or SFI81222.1 or SFI69486.1 or SFI58643.1 or SFI73305.1 or SFI94619.1 or SFJ00162.1 or SFI73048.1 or SFI75838.1 or SFI76473.1 or SFJ19044.1

7. 3-Phosphoserine:2-oxoglutarate aminotransferase, EC 2.6.1.52
   phosphoserine + 2-Oxoglutarate <-> L-Glutamate + 3-Phosphonooxypyruvate  (cytosol)
   Genes: SFI58606.1 or SFJ34850.1

8. ATP:L-homoserine O-phosphotransferase, EC 2.7.1.39
   ATP + L-Homoserine -> O-Phospho-L-homoserine + ADP + H+  (cytosol)
   Genes: SFJ03949.1

9. O-phospho-L-homoserine phosphate-lyase (adding water;L-threonine-forming), EC 4.2.3.1, 4.2.99.2
   H2O + O-Phospho-L-homoserine -> Phosphate + L-Threonine  (cytosol)
   Genes: SFI93856.1

10. L-threonine ammonia-lyase (2-oxobutanoate-forming), EC 4.3.1.19
   L-Threonine -> 2-Oxobutyrate + NH3  (cytosol)
   Genes: SFI69273.1

11. L-threonine acetaldehyde-lyase (glycine-forming), EC 4.1.2.5
   L-Threonine <-> Glycine + Acetaldehyde  (cytosol)
   Genes: SFJ53801.1

12. 5,10-Methylenetetrahydrofolate:glycine hydroxymethyltransferase, EC 2.1.2.1
   5-10-Methylenetetrahydrofolate + H2O + Glycine <-> Tetrahydrofolate + L-Serine  (cytosol)
   Genes: SFI82618.1

13. L-serine ammonia-lyase, EC 4.2.1.13, 4.3.1.17, 4.3.1.19
   L-Serine -> NH3 + Pyruvate  (cytosol)
   Genes: SFI69273.1 or (SFJ00310.1 and SFJ00348.1)

14. L-serine hydro-lyase (adding homocysteine; L-cystathionine-forming), EC 4.2.1.22
   L-Serine + Homocysteine -> H2O + (2R)-2-azaniumyl-4-{[(2R)-2-azaniumyl-2-carboxylatoethyl]sulfanyl}butanoate  (cytosol)

15. L-Allothreonine acetaldehyde-lyase, EC 4.1.2.48, 4.1.2.49, 4.1.2.5
   L-Allothreonine <-> Glycine + Acetaldehyde  (cytosol)
   Genes: SFJ53801.1

16. Succinyl-CoA:glycine C-succinyl-transferase(decarboxylating), EC 2.3.1.37
   Glycine + H+ + Succinyl-CoA -> CoA + CO2 + 5-Aminolevulinate  (cytosol)

17. choline dehydrogenase, EC 1.1.1.1
   Choline + NAD <-> Betaine aldehyde + NADH + H+  (cytosol)
   Genes: SFJ63003.1 or SFJ62977.1 or SFJ13997.1